Organism: Homo sapiens
Category: Metabolic

Description:
A triglyceride (TG, triacylglycerol, TAG, or triacylglyceride) is an ester derived from glycerol and three fatty acids. Triglycerides are the main constituents of body fat in humans and other animals, as well as vegetable fat. They are also present in the blood to enable the bidirectional transference of adipose fat and blood glucose from the liver, and are a major component of human skin oils. (Wikipedia) De novo biosynthesis of triglycerides is also known as the phosphatidic acid pathway, and it is mainly associated with the liver and adipose tissue. All membrane-localized enzymes are coloured dark green in the image. First, dihydroxyacetone phosphate (or glycerone phosphate) from glycolysis is used by the cytosolic enzyme glycerol-3-phosphate dehydrogenase [NAD(+)] to synthesize sn-glycerol 3-phosphate. Second, the mitochondrial outer membrane enzyme glycerol-3-phosphate acyltransferase esterifies an acyl-group to the sn-1 position of sn-glycerol 3-phosphate to form 1-acyl-sn-glycerol 3-phosphate (lysophosphatidic acid or LPA). The next three steps are localized to the endoplasmic reticulum membrane. The enzyme 1-acyl-sn-glycerol-3-phosphate acyltransferase converts LPA into phosphatidic acid (1,2-diacyl-sn-glycerol 3-phosphate) by esterifying an acyl-group to the sn-2 position of the glycerol backbone. Next, magnesium-dependent phosphatidate phosphatase catalyzes the conversion of phosphatidic acid into diacylglycerol. Last, the enzyme diacylglycerol O-acyltransferase synthesizes triacylglycerol from diacylglycerol and a fatty acyl-CoA.

Proteins:
Glycerol-3-phosphate acyltransferase 1, mitochondrial (GPAM, Q9HCL2); Glycerol-3-phosphate dehydrogenase [NAD(+)], cytoplasmic (GPD1, P21695); 1-acyl-sn-glycerol-3-phosphate acyltransferase alpha (AGPAT1, Q99943); Diacylglycerol O-acyltransferase 1 (DGAT1, O75907); Phosphatidate phosphatase LPIN1 (LPIN1, Q14693)

Metabolites:
Coenzyme A; DG(20:4(8Z,11Z,14Z,17Z)/14:0/0:0); Dihydroxyacetone phosphate; Docosahexaenoyl-CoA; Eicosatetraenoyl-CoA; Glycerol 3-phosphate; Hydrogen Ion; LPA(20:4(8Z,11Z,14Z,17Z)/0:0); NAD; NADH; PA(20:4(8Z,11Z,14Z,17Z)/14:0); Phosphate; TG(20:4(8Z,11Z,14Z,17Z)/14:0/22:6(4Z,7Z,10Z,13Z,16Z,19Z)); Tetradecanoyl-CoA; Water

Reactions:
1. NADH + Dihydroxyacetone phosphate + Hydrogen Ion => NAD + Glycerol 3-phosphate; enzyme: Glycerol-3-phosphate dehydrogenase [NAD(+)], cytoplasmic (GPD1)
2. Eicosatetraenoyl-CoA + Glycerol 3-phosphate => Coenzyme A + LPA(20:4(8Z,11Z,14Z,17Z)/0:0); enzyme: Glycerol-3-phosphate acyltransferase 1, mitochondrial (GPAM)
3. LPA(20:4(8Z,11Z,14Z,17Z)/0:0) + Tetradecanoyl-CoA => Coenzyme A + PA(20:4(8Z,11Z,14Z,17Z)/14:0); enzyme: 1-acyl-sn-glycerol-3-phosphate acyltransferase alpha (AGPAT1)
4. Water + PA(20:4(8Z,11Z,14Z,17Z)/14:0) => DG(20:4(8Z,11Z,14Z,17Z)/14:0/0:0) + Phosphate; enzyme: Phosphatidate phosphatase LPIN1 (LPIN1)
5. Docosahexaenoyl-CoA + DG(20:4(8Z,11Z,14Z,17Z)/14:0/0:0) => Coenzyme A + TG(20:4(8Z,11Z,14Z,17Z)/14:0/22:6(4Z,7Z,10Z,13Z,16Z,19Z)); enzyme: Diacylglycerol O-acyltransferase 1 (DGAT1)

Linked pathways:
Glycolysis via Dihydroxyacetone phosphate

References:
PMID 18238778, PMID 21873652, PMID 16214399, PMID 8944226, PMID 24549054, PMID 7772607, PMID 14702039, PMID 17974005

Pathway: De Novo Triacylglycerol Biosynthesis TG(20:4(8Z,11Z,14Z,17Z)/14:0/22:6(4Z,7Z,10Z,13Z,16Z,19Z)) (SMP0025906, PW026781)